1,4-dimethylbenzene degradation to 4-methylbenzoate in an organism or community that the file does not name
Subsystem of SRR22360836_bin.7 (ParkinsonLab/Chicken_microbiome), a genome-scale metabolic model of an organism or community that the file does not name. It holds 6 reactions and 1 gene.

reaction | equation | compartment | EC | gene rule | PMID
rxn00957_c0: 4-hydroxybenzaldehyde:NAD+ oxidoreductase | H2O + NAD + p-Hydroxybenzaldehyde ⇌ 2 H+ + NADH + 4-Hydroxybenzoate | cytosol | 1.2.1.28 | k141_30566_2857_1433 | -
rxn01032_c0: Benzaldehyde:NAD+ oxidoreductase | H2O + NAD + Benzaldehyde ⇌ 2 H+ + NADH + Benzoate | cytosol | 1.2.1.29 | k141_30566_2857_1433 | -
rxn03601_c0: p-Methylbenzaldehyde:NADP+ oxidoreductase | H2O + NADP + p-Tolualdehyde ⇌ 2 H+ + NADPH + Toluate | cytosol | 1.2.1.28 | - | -
rxn03934_c0: rxn03934 | H2O + NADP + o-Tolualdehyde ⇌ 2 H+ + NADPH + o-Toluate | cytosol | 1.2.1.28 | - | -
rxn03935_c0: rxn03935 | H2O + NADP + m-Tolualdehyde ⇌ 2 H+ + NADPH + m-toluate | cytosol | 1.2.1.28 | - | -
rxn07482_c0: 3-hydroxybenzaldehyde:NAD+ oxidoreductase | H2O + NAD + 3-Hydroxybenzaldehyde ⇌ 2 H+ + NADH + 3-Hydroxybenzoate | cytosol | 1.2.1.28 | k141_30566_2857_1433 | -